One subsystem of BO (cumbof/muODE), a genome-scale metabolic model of an organism or community that the file does not name: 3 reactions and 2 genes.

reaction | equation | compartment | EC | gene rule | PMID
S-Adenosyl-L-methionine:8-amino-7-oxononanoate aminotransferase | S-Adenosyl-L-methionine + 8-Amino-7-oxononanoate <-> 7-8-Diaminononanoate + S-Adenosyl-4-methylthio-2-oxobutanoate | cytosol | 2.6.1.62 | CP012938_1_1459 | -
7,8-Diaminononanoate:carbon-dioxide cyclo-ligase | CO2 + ATP + 7-8-Diaminononanoate -> 3 H+ + ADP + Phosphate + Dethiobiotin | cytosol | 6.3.3.3 | CP012938_1_1463 | -
Dethiobiotin:sulfur sulfurtransferase | 2 S-Adenosyl-L-methionine + Dethiobiotin + 2 Reducedferredoxin + S -> 2 L-Methionine + BIOT + 2 Oxidizedferredoxin + 2 5'-Deoxyadenosine | cytosol | 2.8.1.6 | CP012938_1_1459 | -

Genes: CP012938_1_1463, CP012938_1_1459

Subsystem: biotin biosynthesis from 8-amino-7-oxononanoate I